ROS detoxification in Eisenbergiella nov ERR2221178
Subsystem of AGORA2 Eisenbergiella nov ERR2221178, a genome-scale metabolic model of Eisenbergiella nov ERR2221178, version 2.01. It holds 3 reactions and 5 genes.

reaction | equation | compartment | EC | gene rule | PMID
SPODM: Superoxide Dismutase | 2 H+ + 2 superoxide → Hydrogen peroxide + O2 | cytosol | 1.15.1.1 | ERR2221178.contigs.RAST.CDS.5261 | -
THIORDXi: hydrogen peroxide reductase (thioredoxin) | Hydrogen peroxide + Reduced thioredoxin → 2 H2O + Oxidized thioredoxin | cytosol | 1.11.1.7 | ERR2221178.contigs.RAST.CDS.4773 or ERR2221178.contigs.RAST.CDS.3007 or ERR2221178.contigs.RAST.CDS.1581 | -
r0010: Hydrogen-Peroxide:Hydrogen-Peroxide Oxidoreductase Ec:1.11.1.6 | 2 Hydrogen peroxide → 2 H2O + O2 | cytosol | 1.11.1.6 | ERR2221178.contigs.RAST.CDS.4572 | -